Gut microbiome atlas model msp_0268: Exchange and demand reactions
Organism: Blautia sp. N6H1-15 (metagenomic species pangenome msp_0268)
133 reactions.

Boundary reactions, boundary, both ways: Cl-; Cu2+; Mg; Ca2+; H2O; H2; Fe2+; fe3; L-Alanine; L-Arginine; L-Asparagine; L-Aspartate; L-Cysteine; L-Glutamate; L-Glutamine; L-Histidine; L-Isoleucine; L-Leucine; L-Lysine; L-Methionine; L-Phenylalanine; L-Threonine; L-Tryptophan; L-Tyrosine; L-Valine; Glycine; L-Proline; Mn2+; Co2+; Folate; H+; Zn2+; L-Serine.

Boundary reactions, boundary, closed by default: Sulfate; O2; H2S; Amylotriose; BIOT; Cytidine; Cytosine; D-Alanine; Deoxyguanosine; Deoxyinosine; Deoxyuridine; D-Serine; Glycerol; GSH; Guanine; Homocysteine; L-Inositol; Ornithine; PPi; XAN; 5'-Deoxyadenosine; Calomide; Cbl; Citrate; Cys-Gly; Glycolaldehyde; Maltohexaose; Methanol; N-Acetyl-D-glucosamine; Putrescine; Sorbitol; Spermidine; Taurine; Thiamin; TRHL; Oxidized glutathione; Adenine; Nicotinamide; D-Glutamate; N-Acetyl-D-mannosamine; Siroheme; Menaquinone 7; 2-Demethylmenaquinone 8; Menaquinone 8; Ubiquinone-8; ABEE; Neu5Ac; Nicotinamide ribonucleotide; 1,2-Diacyl-sn-glycerol dioctadecanoyl; L-Fucose; Arabinan; Amylose; Melitose; H2O2; Sulfite.

Boundary reactions, boundary, leaves the system: NH3; Biomass; Butyrate; D-Lactate; Ethanol; Formate; L-Lactate; Propionate; CO2; Acetate; Succinate; Acetaldehyde; Choline; Acetoacetate; Formaldehyde; Fumarate; indol; Isovaleric acid.

Boundary reactions, boundary, enters the system: Nitrite; Phosphate; D-Glucose; Adenosine; AMP; Deoxyadenosine; Deoxycytidine; D-Ribose; Heme; HYXN; Inosine; LACT; L-Arabinose; Maltose; Niacin; Pyridoxal; Riboflavin; Sucrose; Thyminose; Uracil; Uridine; PAN; D-Fructose; D-Mannose; beta D-Galactose; Starch; Melibiose.